Lahtvee2016 - Automatically generated model for S. cerevisiae - temp36_2 (BioModels MODEL1511100026): Methionine metabolism
Organism: Saccharomyces cerevisiae
4 reactions.

reaction | equation | compartment | EC | gene rule | PMID
O-acetylserine sulfhydrylase | O-acetyl-L-homoserine + H2S => acetate + homocysteine | cytosol | 2.5.1.47 | - | -
Methionine synthase | 5-methyltetrahydrofolate + homocysteine => tetrahydrofolate + L-methionine | cytosol | 2.1.1.13 | - | -
S-adenosylmethionine synthetase 1 | ATP + L-methionine + H2O => S-adenosyl-L-methionine + phosphate + diphosphate | cytosol | 2.5.1.6 | - | -
Adenosylhomocysteinase | S-adenosyl-L-homocysteine + H2O => adenosine + homocysteine | cytosol | 3.3.1.1 | - | -